Retinol metabolism in Glaciecola nitratireducens (strain JCM 12485 / KCTC 12276 / FR1064)
Subsystem of Path2Models BMID000000141730, a genome-scale metabolic model of Glaciecola nitratireducens (strain JCM 12485 / KCTC 12276 / FR1064). It holds 3 reactions and 4 genes.
The model assigns no subsystems; reactions are grouped by the KEGG pathway of their KEGG reaction, so a group may be only a fragment of its pathway. Arrows are two-way because the pipeline did not curate directions.

1. retinol:NAD+ oxidoreductase (MNXR4592_i), EC 1.1.1.1, 1.1.1.105
   H(+) + NADH(2-) + retinal ⇌ all-trans-retinol + NAD(+)  (intracellular)
   Genes: GNIT_0810

2. retinol: NADP+ oxidoreductase (MNXR4593_i), EC 1.1.1.-, 1.1.1.105, 1.1.1.300
   H(+) + retinal + NADPH ⇌ all-trans-retinol + NADP(+)  (intracellular)
   Genes: GNIT_0810

3. retinyl-palmitate palmitohydrolase (MNXR6164_i), EC 3.1.1.-, 3.1.1.1, 3.1.1.13, 3.1.1.21, 3.1.1.3, 3.1.1.64
   H2O + all-trans-retinyl palmitate ⇌ H(+) + palmitate + all-trans-retinol  (intracellular)
   Genes: MetaCyc_GJU2_209_MONOMER or MetaCyc_GJU2_2710_MONOMER or MetaCyc_GJU2_106_MONOMER

Genes: GNIT_0810, MetaCyc_GJU2_209_MONOMER, MetaCyc_GJU2_2710_MONOMER, MetaCyc_GJU2_106_MONOMER